Glyoxylate and dicarboxylate metabolism in Methylocella silvestris BL2
Subsystem of KBase model GCF_000021745.1, a genome-scale metabolic model of Methylocella silvestris BL2. It holds 15 reactions and 25 genes.
The model file names no subsystems; reactions are grouped by the subsystem or pathway that their identifiers have in BiGG, VMH, KEGG or MetaCyc, so a group may be only a fragment of its pathway.

1. (R)-Glycerate:NAD+ oxidoreductase, EC 1.1.1.60
   NAD + Glycerate <-> NADH + H+ + Tartronate semialdehyde  (cytosol)
   Genes: MSIL_RS05505

2. (R)-Glycerate:NADP+ oxidoreductase, EC 1.1.1.60
   NADP + Glycerate <-> NADPH + H+ + Tartronate semialdehyde  (cytosol)
   Genes: MSIL_RS05505

3. isocitrate glyoxylate-lyase (succinate-forming), EC 4.1.3.1
   Isocitrate <-> Succinate + Glyoxalate  (cytosol)
   Genes: MSIL_RS16080

4. Glycolate:NADP+ oxidoreductase, EC 1.1.1.26, 1.1.1.79
   NADP + Glycolate <-> NADPH + Glyoxalate + H+  (cytosol)
   Genes: MSIL_RS12680

5. Glycolate:NAD+ oxidoreductase, EC 1.1.1.26, 1.1.1.29, 1.1.99.14
   NAD + Glycolate <-> NADH + Glyoxalate + H+  (cytosol)
   Genes: MSIL_RS12680

6. aldehyde dehydrogenase (glyoxylate, NAD)
   H2O + NAD + Glyoxalate <-> NADH + 2 H+ + Oxalate  (cytosol)
   Genes: MSIL_RS19705 and MSIL_RS03465 and MSIL_RS11965

7. 4-hydroxy-2-oxoglutarate glyoxylate-lyase (pyruvate-forming), EC 4.1.3.16, 4.1.3.42
   4-Hydroxy-2-oxoglutarate <-> Pyruvate + Glyoxalate  (cytosol)
   Genes: MSIL_RS05790

8. (3S)-3-carboxy-3-hydroxypropanoyl-CoA glyoxylate-lyase (acetyl-CoA-forming), EC 4.1.3.24
   Malyl-CoA <-> Acetyl-CoA + Glyoxalate  (cytosol)
   Genes: MSIL_RS08760

9. (R)-3-Hydroxybutanoyl-CoA:NADP+ oxidoreductase, EC 1.1.1.36
   NADP + (R)-3-Hydroxybutanoyl-CoA <-> NADPH + H+ + Acetoacetyl-CoA  (cytosol)
   Genes: MSIL_RS15285

10. hydrogen-peroxide:hydrogen-peroxide oxidoreductase, EC 1.11.1.21, 1.11.1.6
   2 H2O2 -> 2 H2O + O2  (cytosol)
   Genes: MSIL_RS16190 and MSIL_RS12580 and MSIL_RS13515 and MSIL_RS10690 and MSIL_RS18275

11. L-Glutamate:ferredoxin oxidoreductase (transaminating), EC 1.4.7.1
   2 L-Glutamate + 2 Oxidizedferredoxin <-> 2-Oxoglutarate + L-Glutamine + 2 H+ + 2 Reducedferredoxin  (cytosol)
   Genes: MSIL_RS04265 and MSIL_RS04475

12. Formate:NAD+ oxidoreductase, EC 1.17.1.9, 1.2.1.2
   NAD + Formate -> NADH + CO2  (cytosol)
   Genes: MSIL_RS12345 or (MSIL_RS16920 and MSIL_RS16925) or MSIL_RS16935 or MSIL_RS16930 or MSIL_RS12515 or MSIL_RS18575

13. 2-Phosphoglycolate phosphohydrolase, EC 3.1.3.18
   H2O + 2-Phosphoglycolate -> Phosphate + Glycolate  (cytosol)
   Genes: MSIL_RS00610

14. Glycolate:oxygen 2-oxidoreductase, EC 1.1.3.15
   O2 + Glycolate -> H2O2 + Glyoxalate  (cytosol)
   Genes: MSIL_RS08635

15. glycolaldehyde:NAD+ oxidoreductase, EC 1.2.1.21
   H2O + NAD + Glycolaldehyde -> NADH + 2 H+ + Glycolate  (cytosol)